Cardiolipin Biosynthesis CL(i-12:0/a-17:0/i-21:0/i-19:0) (SMP0050373, PW051281)

Organism: Homo sapiens
Category: Disease

Summary:
Cardiolipin (CL) is an important component of the inner mitochondrial membrane where it constitutes about 20% of the total lipid composition. It is essential for the optimal function of numerous enzymes that are involved in mitochondrial energy metabolism. (Wikipedia) Cardiolipin biosynthesis occurs mainly in the mitochondria, but there also exists an alternative synthesis route for CDP-diacylglycerol that takes place in the endoplasmic reticulum. This second route may supplement this pathway. All membrane-localized enzymes are coloured dark green in the image. First, dihydroxyacetone phosphate (or glycerone phosphate) from glycolysis is used by the cytosolic enzyme glycerol-3-phosphate dehydrogenase [NAD(+)] to synthesize sn-glycerol 3-phosphate. Second, the mitochondrial outer membrane enzyme glycerol-3-phosphate acyltransferase esterifies an acyl-group to the sn-1 position of sn-glycerol 3-phosphate to form 1-acyl-sn-glycerol 3-phosphate (lysophosphatidic acid or LPA). Third, the enzyme 1-acyl-sn-glycerol-3-phosphate acyltransferase converts LPA into phosphatidic acid (PA or 1,2-diacyl-sn-glycerol 3-phosphate) by esterifying an acyl-group to the sn-2 position of the glycerol backbone. PA is then transferred to the inner mitochondrial membrane to continue cardiolipin synthesis. Fourth, magnesium-dependent phosphatidate cytidylyltransferase catalyzes the conversion of PA into CDP-diacylglycerol. Fifth, CDP-diacylglycerol--glycerol-3-phosphate 3-phosphatidyltransferase synthesizes phosphatidylglycerophosphate (PGP). Sixth, phosphatidylglycerophosphatase and protein-tyrosine phosphatase dephosphorylates PGP to form phosphatidylglycerol (PG). Last, cardiolipin synthase catalyzes the synthesis of cardiolipin by transferring a phosphatidyl group from a second CDP-diacylglycerol to PG. It requires a divalent metal cation cofactor. Newly synthesized cardiolipins undergo remodeling, a process carried out by the enzyme tafazzin. A mutated tafazzin gene disrupts this post-synthetic remodeling and causes Barth syndrome (BTHS), an X-linked human disease (PMID: 16973164). BTHS patients seem to lack acyl specificity and consequently, many potential cardiolipin species can exist (PMID: 16226238).

Steps:
1. NADH + Dihydroxyacetone phosphate + Hydrogen Ion => NAD + Glycerol 3-phosphate; catalyst: Glycerol-3-phosphate dehydrogenase [NAD(+)], cytoplasmic (GPD1)
2. Isododecanoyl-CoA + Glycerol 3-phosphate => Coenzyme A + LPA(i-12:0/0:0); catalyst: Glycerol-3-phosphate acyltransferase 1, mitochondrial (GPAM)
3. LPA(i-12:0/0:0) + Anteisoheptadecanoyl-CoA => Coenzyme A + PA(i-12:0/a-17:0); catalyst: 1-acyl-sn-glycerol-3-phosphate acyltransferase epsilon (AGPAT5)
4. Cytidine triphosphate + PA(i-12:0/a-17:0) => CDP-DG(i-12:0/a-17:0) + Pyrophosphate; catalyst: Phosphatidate cytidylyltransferase 2 (CDS2); EC 2.7.7.41
5. CDP-DG(i-12:0/a-17:0) + Glycerol 3-phosphate => Cytidine monophosphate + PGP(i-12:0/a-17:0); catalyst: CDP-diacylglycerol--glycerol-3-phosphate 3-phosphatidyltransferase, mitochondrial (PGS1); EC 2.7.8.5
6. Water + PGP(i-12:0/a-17:0) => Phosphate + PG(i-12:0/a-17:0); catalyst: Phosphatidylglycerophosphatase and protein-tyrosine phosphatase 1 (PTPMT1)
7. CDP-DG(i-21:0/i-19:0) + PG(i-12:0/a-17:0) => Cytidine monophosphate + CL(i-12:0/a-17:0/i-21:0/i-19:0); catalyst: Cardiolipin synthase (CRLS1)

Linked pathways:
Glycolysis via Dihydroxyacetone phosphate

Proteins:
Phosphatidate cytidylyltransferase 2 (CDS2, O95674); Cardiolipin synthase (CRLS1, Q9UJA2); CDP-diacylglycerol--glycerol-3-phosphate 3-phosphatidyltransferase, mitochondrial (PGS1, Q32NB8); Glycerol-3-phosphate acyltransferase 1, mitochondrial (GPAM, Q9HCL2); Glycerol-3-phosphate dehydrogenase [NAD(+)], cytoplasmic (GPD1, P21695); Phosphatidylglycerophosphatase and protein-tyrosine phosphatase 1 (PTPMT1, Q8WUK0); 1-acyl-sn-glycerol-3-phosphate acyltransferase epsilon (AGPAT5, Q9NUQ2)

Metabolites:
Anteisoheptadecanoyl-CoA; CDP-DG(i-12:0/a-17:0); CDP-DG(i-21:0/i-19:0); CL(i-12:0/a-17:0/i-21:0/i-19:0); Coenzyme A; Cytidine monophosphate; Cytidine triphosphate; Dihydroxyacetone phosphate; Glycerol 3-phosphate; Hydrogen Ion; Isododecanoyl-CoA; LPA(i-12:0/0:0); NAD; NADH; PA(i-12:0/a-17:0); PG(i-12:0/a-17:0); PGP(i-12:0/a-17:0); Phosphate; Pyrophosphate; Water

References:
PMID 16678169, PMID 21173190, PMID 22409430, PMID 18238778, PMID 16460752, PMID 24549054, PMID 7772607, PMID 14702039, PMID 17974005